Lipoic acid metabolism - Arthrobacter sp. 7749
KEGG pathway artq00785
Organism: Arthrobacter sp. 7749 (Prokaryotes > Bacteria > Actinomycetota > Arthrobacter)
Derived from the reference map by orthology, which does not show that the pathway is active here.
Class: Metabolism > Metabolism of cofactors and vitamins

Pyruvate oxidation, pyruvate => acetyl-CoA (module M00307, complete in this genome)
1. Pyruvate + Thiamin diphosphate => 2-(alpha-Hydroxyethyl)thiamine diphosphate. Pyruvate + Thiamin diphosphate <=> 2-(alpha-Hydroxyethyl)thiamine diphosphate + CO2 (R00014, EC 1.2.4.1). Catalysed by pyruvate dehydrogenase E1 component: aceE (CGQ24_11260).
2. 2-(alpha-Hydroxyethyl)thiamine diphosphate + Enzyme N6-(lipoyl)lysine <=> [Dihydrolipoyllysine-residue acetyltransferase] S-acetyldihydrolipoyllysine + Thiamin diphosphate (R03270, EC 1.2.4.1). Catalysed by pyruvate dehydrogenase E1 component: aceE.
3. [Dihydrolipoyllysine-residue acetyltransferase] S-acetyldihydrolipoyllysine => Acetyl-CoA + Enzyme N6-(dihydrolipoyl)lysine. Acetyl-CoA + Enzyme N6-(dihydrolipoyl)lysine <=> CoA + [Dihydrolipoyllysine-residue acetyltransferase] S-acetyldihydrolipoyllysine (R02569, EC 2.3.1.12). Catalysed by pyruvate dehydrogenase E2 component (dihydrolipoyllysine-residue acetyltransferase): sucB (CGQ24_07950).
- Alternative to steps 1-3: Pyruvate => Acetyl-CoA. Pyruvate + CoA + NAD+ <=> Acetyl-CoA + CO2 + NADH + H+ (R00209, EC 1.2.1.104). Catalysed by pyruvate dehydrogenase E1 component: aceE; dihydrolipoyl dehydrogenase: lpdA (CGQ24_07955); pyruvate dehydrogenase E2 component (dihydrolipoyllysine-residue acetyltransferase): sucB.
4. Enzyme N6-(dihydrolipoyl)lysine <=> Enzyme N6-(lipoyl)lysine. Enzyme N6-(dihydrolipoyl)lysine + NAD+ <=> Enzyme N6-(lipoyl)lysine + NADH + H+ (R07618, EC 1.8.1.4). Catalysed by dihydrolipoyl dehydrogenase: lpdA.

Lipoic acid biosynthesis, plants and bacteria, octanoyl-ACP => dihydrolipoyl-E2/H (module M00881, complete in this genome)
1. Octanoyl-[acp] => [Lipoyl-carrier protein E2]-N6-octanoyl-L-lysine. Octanoyl-[acp] + Lipoyl-carrier protein E2 <=> [Lipoyl-carrier protein E2]-N6-octanoyl-L-lysine + Acyl-carrier protein (R12427, EC 2.3.1.181). Catalysed by lipoyl(octanoyl) transferase: CGQ24_07930.
2. [Lipoyl-carrier protein E2]-N6-octanoyl-L-lysine => Enzyme N6-(dihydrolipoyl)lysine. [Lipoyl-carrier protein E2]-N6-octanoyl-L-lysine + [Fe-S] cluster scaffold protein carrying a [4Fe-4S]2+ cluster + 2 S-Adenosyl-L-methionine + 2 Reduced [2Fe-2S] ferredoxin + 8 H+ <=> Enzyme N6-(dihydrolipoyl)lysine + [Fe-S] cluster scaffold protein + 2 Hydrogen sulfide + 4 Fe2+ + 2 L-Methionine + 2 5'-Deoxyadenosine + 2 Oxidized [2Fe-2S] ferredoxin (R12423, EC 2.8.1.8). Catalysed by lipoyl synthase: lipA (CGQ24_07925).
3. From the substrate of step 1: Octanoyl-[acp] => [Glycine cleavage system H]-N6-octanoyl-L-lysine. Octanoyl-[acp] + Glycine cleavage system H <=> [Glycine cleavage system H]-N6-octanoyl-L-lysine + Acyl-carrier protein (R12428, EC 2.3.1.181). Catalysed by lipoyl(octanoyl) transferase: CGQ24_07930.
4. [Glycine cleavage system H]-N6-octanoyl-L-lysine => Dihydrolipoylprotein. [Glycine cleavage system H]-N6-octanoyl-L-lysine + [Fe-S] cluster scaffold protein carrying a [4Fe-4S]2+ cluster + 2 S-Adenosyl-L-methionine + 2 Reduced [2Fe-2S] ferredoxin + 8 H+ <=> Dihydrolipoylprotein + [Fe-S] cluster scaffold protein + 2 Hydrogen sulfide + 4 Fe2+ + 2 L-Methionine + 2 5'-Deoxyadenosine + 2 Oxidized [2Fe-2S] ferredoxin (R12424, EC 2.8.1.8). Catalysed by lipoyl synthase: lipA.

Glycine cleavage system (module M00621, complete in this genome)
1. Glycine + Lipoylprotein <=> [Protein]-S8-aminomethyldihydrolipoyllysine + CO2 (R03425, EC 1.4.4.2). Catalysed by glycine cleavage system P protein (glycine dehydrogenase): gcvP (CGQ24_04920).
2. [Protein]-S8-aminomethyldihydrolipoyllysine + Tetrahydrofolate <=> Dihydrolipoylprotein + 5,10-Methylenetetrahydrofolate + Ammonia (R04125, EC 2.1.2.10). Catalysed by glycine cleavage system T protein (aminomethyltransferase): gcvT (CGQ24_04925).
3. Dihydrolipoylprotein <=> Lipoylprotein. Dihydrolipoylprotein + NAD+ <=> Lipoylprotein + NADH + H+ (R03815, EC 1.8.1.4). Catalysed by dihydrolipoyl dehydrogenase: lpdA.
4. From the substrate of step 2: Glycine + Tetrahydrofolate => Ammonia + 5,10-Methylenetetrahydrofolate. Glycine + Tetrahydrofolate + NAD+ <=> 5,10-Methylenetetrahydrofolate + Ammonia + CO2 + NADH + H+ (R01221, EC 1.4.1.27). Catalysed by glycine cleavage system P protein (glycine dehydrogenase): gcvP; dihydrolipoyl dehydrogenase: lpdA; glycine cleavage system T protein (aminomethyltransferase): gcvT; glycine cleavage system H protein: gcvH (CGQ24_04930).

Further reactions
- Links Enzyme N6-(dihydrolipoyl)lysine + 2-Methylpropanoyl-CoA and [Dihydrolipoyllysine-residue (2-methylpropanoyl)transferase] S-(2-methylpropanoyl)dihydrolipoyllysine. 2-Methylpropanoyl-CoA + Enzyme N6-(dihydrolipoyl)lysine <=> CoA + [Dihydrolipoyllysine-residue (2-methylpropanoyl)transferase] S-(2-methylpropanoyl)dihydrolipoyllysine (R02662, EC 2.3.1.168). Catalysed by 2-oxoisovalerate dehydrogenase E2 component (dihydrolipoyl transacylase): CGQ24_03310, CGQ24_06070, CGQ24_14335.
- Links Enzyme N6-(dihydrolipoyl)lysine + (S)-2-Methylbutanoyl-CoA and [Dihydrolipoyllysine-residue (2-methylpropanoyl)transferase] S-(2-methylbutanoyl)dihydrolipoyllysine. (S)-2-Methylbutanoyl-CoA + Enzyme N6-(dihydrolipoyl)lysine <=> CoA + [Dihydrolipoyllysine-residue (2-methylpropanoyl)transferase] S-(2-methylbutanoyl)dihydrolipoyllysine (R03174, EC 2.3.1.168). Catalysed by 2-oxoisovalerate dehydrogenase E2 component (dihydrolipoyl transacylase): CGQ24_03310, CGQ24_06070, CGQ24_14335.
- Links Enzyme N6-(dihydrolipoyl)lysine + 3-Methylbutanoyl-CoA and [Dihydrolipoyllysine-residue (2-methylpropanoyl)transferase] S-(3-methylbutanoyl)dihydrolipoyllysine. 3-Methylbutanoyl-CoA + Enzyme N6-(dihydrolipoyl)lysine <=> CoA + [Dihydrolipoyllysine-residue (2-methylpropanoyl)transferase] S-(3-methylbutanoyl)dihydrolipoyllysine (R04097, EC 2.3.1.168). Catalysed by 2-oxoisovalerate dehydrogenase E2 component (dihydrolipoyl transacylase): CGQ24_03310, CGQ24_06070, CGQ24_14335.
- 2-Oxoglutarate + Thiamin diphosphate => 3-Carboxy-1-hydroxypropyl-ThPP. 2-Oxoglutarate + Thiamin diphosphate <=> 3-Carboxy-1-hydroxypropyl-ThPP + CO2 (R00621, EC 1.2.4.2). Catalysed by multifunctional 2-oxoglutarate metabolism enzyme: CGQ24_12690.
- 3-Carboxy-1-hydroxypropyl-ThPP + Enzyme N6-(lipoyl)lysine <=> [Dihydrolipoyllysine-residue succinyltransferase] S-succinyldihydrolipoyllysine + Thiamin diphosphate (R03316, EC 1.2.4.2). Catalysed by multifunctional 2-oxoglutarate metabolism enzyme: CGQ24_12690.
- Links Thiamin diphosphate + 3-Methyl-2-oxobutanoic acid and 2-Methyl-1-hydroxypropyl-ThPP. 3-Methyl-2-oxobutanoic acid + Thiamin diphosphate <=> 2-Methyl-1-hydroxypropyl-ThPP + CO2 (R07599, EC 1.2.4.4). Catalysed by 2-oxoisovalerate dehydrogenase E1 component subunit alpha: pdhA (CGQ24_03300), CGQ24_06060, CGQ24_14345; 2-oxoisovalerate dehydrogenase E1 component subunit beta: CGQ24_03305, CGQ24_06065, CGQ24_14340.
- Links 2-Methyl-1-hydroxypropyl-ThPP + Enzyme N6-(lipoyl)lysine and Thiamin diphosphate + [Dihydrolipoyllysine-residue (2-methylpropanoyl)transferase] S-(2-methylpropanoyl)dihydrolipoyllysine. 2-Methyl-1-hydroxypropyl-ThPP + Enzyme N6-(lipoyl)lysine <=> [Dihydrolipoyllysine-residue (2-methylpropanoyl)transferase] S-(2-methylpropanoyl)dihydrolipoyllysine + Thiamin diphosphate (R07600, EC 1.2.4.4). Catalysed by 2-oxoisovalerate dehydrogenase E1 component subunit alpha: pdhA, CGQ24_06060, CGQ24_14345; 2-oxoisovalerate dehydrogenase E1 component subunit beta: CGQ24_03305, CGQ24_06065, CGQ24_14340.
- Links Thiamin diphosphate + 4-Methyl-2-oxopentanoate and 3-Methyl-1-hydroxybutyl-ThPP. 4-Methyl-2-oxopentanoate + Thiamin diphosphate <=> 3-Methyl-1-hydroxybutyl-ThPP + CO2 (R07601, EC 1.2.4.4). Catalysed by 2-oxoisovalerate dehydrogenase E1 component subunit alpha: pdhA, CGQ24_06060, CGQ24_14345; 2-oxoisovalerate dehydrogenase E1 component subunit beta: CGQ24_03305, CGQ24_06065, CGQ24_14340.
- Links 3-Methyl-1-hydroxybutyl-ThPP + Enzyme N6-(lipoyl)lysine and Thiamin diphosphate + [Dihydrolipoyllysine-residue (2-methylpropanoyl)transferase] S-(3-methylbutanoyl)dihydrolipoyllysine. 3-Methyl-1-hydroxybutyl-ThPP + Enzyme N6-(lipoyl)lysine <=> [Dihydrolipoyllysine-residue (2-methylpropanoyl)transferase] S-(3-methylbutanoyl)dihydrolipoyllysine + Thiamin diphosphate (R07602, EC 1.2.4.4). Catalysed by 2-oxoisovalerate dehydrogenase E1 component subunit alpha: pdhA, CGQ24_06060, CGQ24_14345; 2-oxoisovalerate dehydrogenase E1 component subunit beta: CGQ24_03305, CGQ24_06065, CGQ24_14340.
- Links Thiamin diphosphate + (S)-3-Methyl-2-oxopentanoic acid and 2-Methyl-1-hydroxybutyl-ThPP. (S)-3-Methyl-2-oxopentanoic acid + Thiamin diphosphate <=> 2-Methyl-1-hydroxybutyl-ThPP + CO2 (R07603, EC 1.2.4.4). Catalysed by 2-oxoisovalerate dehydrogenase E1 component subunit alpha: pdhA, CGQ24_06060, CGQ24_14345; 2-oxoisovalerate dehydrogenase E1 component subunit beta: CGQ24_03305, CGQ24_06065, CGQ24_14340.
- Links 2-Methyl-1-hydroxybutyl-ThPP + Enzyme N6-(lipoyl)lysine and Thiamin diphosphate + [Dihydrolipoyllysine-residue (2-methylpropanoyl)transferase] S-(2-methylbutanoyl)dihydrolipoyllysine. 2-Methyl-1-hydroxybutyl-ThPP + Enzyme N6-(lipoyl)lysine <=> [Dihydrolipoyllysine-residue (2-methylpropanoyl)transferase] S-(2-methylbutanoyl)dihydrolipoyllysine + Thiamin diphosphate (R07604, EC 1.2.4.4). Catalysed by 2-oxoisovalerate dehydrogenase E1 component subunit alpha: pdhA, CGQ24_06060, CGQ24_14345; 2-oxoisovalerate dehydrogenase E1 component subunit beta: CGQ24_03305, CGQ24_06065, CGQ24_14340.
- [Dihydrolipoyllysine-residue succinyltransferase] S-succinyldihydrolipoyllysine => Succinyl-CoA + Enzyme N6-(dihydrolipoyl)lysine. Succinyl-CoA + Enzyme N6-(dihydrolipoyl)lysine <=> CoA + [Dihydrolipoyllysine-residue succinyltransferase] S-succinyldihydrolipoyllysine (R02570, EC 2.3.1.61). Catalysed by multifunctional 2-oxoglutarate metabolism enzyme: CGQ24_12690.
- (R)-Lipoate => Lipoyl-AMP. ATP + (R)-Lipoate <=> Diphosphate + Lipoyl-AMP (R07770, EC 6.3.1.20). Catalysed by lipoate---protein ligase: CGQ24_10990.
- Octanoic acid => [Lipoyl-carrier protein E2]-N6-octanoyl-L-lysine. ATP + Octanoic acid + Lipoyl-carrier protein E2 <=> [Lipoyl-carrier protein E2]-N6-octanoyl-L-lysine + AMP + Diphosphate (R12429, EC 6.3.1.20). Catalysed by lipoate---protein ligase: CGQ24_10990.
- (R)-Lipoate => Lipoylprotein. ATP + (R)-Lipoate + Glycine cleavage system H <=> Lipoylprotein + AMP + Diphosphate (R12433, EC 6.3.1.20). Catalysed by lipoate---protein ligase: CGQ24_10990.
- Dihydrolipoate => Dihydrolipoyl-AMP. ATP + Dihydrolipoate <=> Dihydrolipoyl-AMP + Diphosphate (R12434). Catalysed by lipoate---protein ligase: CGQ24_10990.
- (R)-Lipoate => Enzyme N6-(lipoyl)lysine. ATP + (R)-Lipoate + Lipoyl-carrier protein E2 <=> Enzyme N6-(lipoyl)lysine + AMP + Diphosphate (R12449, EC 6.3.1.20). Catalysed by lipoate---protein ligase: CGQ24_10990.

Modules complete in this genome
- Glycine cleavage system (M00621)
- Pyruvate oxidation, pyruvate => acetyl-CoA (M00307)
- Lipoic acid biosynthesis, plants and bacteria, octanoyl-ACP => dihydrolipoyl-E2/H (M00881)
